blankName (SysBioChalmers/Yarrowia_Multifactor): N-Glycan biosynthesis
Organism: Yarrowia lipolytica CLIB122
10 reactions and 10 genes.

1. alpha 1,2-mannosyltransferase
   beta-D-mannosyldiacetylchitobiosyldiphosphodolichol [Golgi] + GDP-alpha-D-mannose [Golgi] + 1.81845 prot_Q6CHQ0 [cytoplasm] → alpha-D-mannosyl-beta-D-mannosyldiacetylchitobiosyldiphosphodolichol_C38H68N2O27P2(C5H8)n [Golgi] + GDP [Golgi] + H+_p+1 [Golgi]
   Genes: YALI0A06589g

2. alpha 1,2-mannosyltransferase
   beta-D-mannosyldiacetylchitobiosyldiphosphodolichol [Golgi] + GDP-alpha-D-mannose [Golgi] + 0.174016 prot_Q6CG17 [cytoplasm] → alpha-D-mannosyl-beta-D-mannosyldiacetylchitobiosyldiphosphodolichol_C38H68N2O27P2(C5H8)n [Golgi] + GDP [Golgi] + H+_p+1 [Golgi]
   Genes: YALI0B01672g

3. alpha 1,2-mannosyltransferase
   beta-D-mannosyldiacetylchitobiosyldiphosphodolichol [Golgi] + GDP-alpha-D-mannose [Golgi] + 12.4342 prot_Q6C7C7 [cytoplasm] → alpha-D-mannosyl-beta-D-mannosyldiacetylchitobiosyldiphosphodolichol_C38H68N2O27P2(C5H8)n [Golgi] + GDP [Golgi] + H+_p+1 [Golgi]
   Genes: YALI0E01892g

4. alpha 1,2-mannosyltransferase
   beta-D-mannosyldiacetylchitobiosyldiphosphodolichol [Golgi] + GDP-alpha-D-mannose [Golgi] + 5.74658 prot_Q6C0C8 [cytoplasm] → alpha-D-mannosyl-beta-D-mannosyldiacetylchitobiosyldiphosphodolichol_C38H68N2O27P2(C5H8)n [Golgi] + GDP [Golgi] + H+_p+1 [Golgi]
   Genes: YALI0F25817g

5. beta-1,4 mannosyltransferase
   GDP-alpha-D-mannose + N,N'-diacetylchitobiosyldiphosphodolichol + 5.82277 prot_Q6C3K2 → GDP + beta-D-mannosyldiacetylchitobiosyldiphosphodolichol  (cytoplasm)
   Genes: YALI0E34133g

6. dolichol kinase
   CTP + dolichol + 15.8818 prot_Q6C5D6 → H+_p+1 + CDP + dolichyl phosphate_C20H37O4P(C5H8)n  (cytoplasm)
   Genes: YALI0E18942g

7. dolichyl-phosphate D-mannosyltransferase
   GDP-alpha-D-mannose [cytoplasm] + dolichyl phosphate_C20H37O4P(C5H8)n [cytoplasm] + 0.0947579 prot_Q6CA34 [cytoplasm] → GDP [cytoplasm] + dolichyl D-mannosyl phosphate_C26H47O9P(C5H8)n [endoplasmic reticulum]
   Genes: YALI0D06281g

8. dolichyl-phosphate-mannose--protein mannosyltransferase
   dolichyl D-mannosyl phosphate_C26H47O9P(C5H8)n [endoplasmic reticulum] + 1.69557 prot_Q6CAY4 [cytoplasm] → H+_p+1 [endoplasmic reticulum] + dolichyl phosphate_C20H37O4P(C5H8)n [endoplasmic reticulum] + mannan [endoplasmic reticulum]
   Genes: YALI0C23364g

9. dolichyl-phosphate-mannose--protein mannosyltransferase
   dolichyl D-mannosyl phosphate_C26H47O9P(C5H8)n [endoplasmic reticulum] + 1.7007 prot_Q6C6V5 [cytoplasm] → H+_p+1 [endoplasmic reticulum] + dolichyl phosphate_C20H37O4P(C5H8)n [endoplasmic reticulum] + mannan [endoplasmic reticulum]
   Genes: YALI0E05929g

10. dolichyl-phosphate-mannose--protein mannosyltransferase
   dolichyl D-mannosyl phosphate_C26H47O9P(C5H8)n [endoplasmic reticulum] + 1.86326 prot_Q6C5U6 [cytoplasm] → H+_p+1 [endoplasmic reticulum] + dolichyl phosphate_C20H37O4P(C5H8)n [endoplasmic reticulum] + mannan [endoplasmic reticulum]
   Genes: YALI0E15081g

Genes: YALI0A06589g, YALI0B01672g, YALI0E01892g, YALI0F25817g, YALI0E34133g, YALI0E18942g, YALI0D06281g, YALI0C23364g, YALI0E05929g, YALI0E15081g